iPfu, Genome-scale metabolic model of Pyrococcus furiosus Strain DSM 3638 (zhanglab/GEM-iPfu): "Central carbon metabolism, Pentose phosphate pathway"
Organism: an organism or community that the file does not name
5 reactions and 3 genes.

1. D-ribose-5-phosphate aldose-ketose-isomerase, EC 5.3.1.6
   alpha-D-Ribose 5-phosphate (R5P) <=> D-Ribulose 5-phosphate (Ru5P)  (cytosol)
   Genes: PF1258

2. 3-Hexulose-6-phosphate synthase (HPS), EC 4.1.2.43
   Formaldehyde (FA) + D-Ribulose 5-phosphate (Ru5P) <=> D-arabino-Hex-3-ulose 6-phosphate (A3H6P)  (cytosol)
   Genes: PF0220
   Evidence: PMID 16788179
   Note: "This enzyme has been identified in Thermococcus kodakarensis (Tko):Tko possesses a single open reading frame (TK0475) encoding an 3-hexulose-6-phosphate synthase (HPS-) and 6-phospho-3-hexuloisomerase (PHI-) fused protein. [pmid:16788179]"

3. D-arabino-hex-3-ulose-6-phosphate isomerase, 6-phospho-3-hexuloisomerase (PHI), EC 5.3.1.27
   D-arabino-Hex-3-ulose 6-phosphate (A3H6P) <=> D-Fructose 6-phosphate (F6P)  (cytosol)
   Genes: PF0220
   Evidence: PMID 16788179
   Note: "This enzyme has been identified in Thermococcus kodakarensis (Tko):Tko possesses a single open reading frame (TK0475) encoding an 3-hexulose-6-phosphate synthase (HPS-) and 6-phospho-3-hexuloisomerase (PHI-) fused protein. [pmid:16788179] beta-D-Fructose 6-phosphate (C05345) change to generic D-Fructose 6-phosphate (C00085), to keep consistent as other reactions in the GEM"

4. D-Glucose:NAD+ 1-oxoreductase, EC 1.1.1.47
   NAD + D-Glucose => NADH + Proton (H+) + D-Glucono-1,5-lactone  (cytosol)
   Genes: PF1853
   Note: "C00221 (beta-D-Glucose) change to C00031 (D-Glucose) to keep consistent as other reactions in the GEM"

5. D-Glucose:NADP+ 1-oxoreductase, EC 1.1.1.47
   NADP + D-Glucose => NADPH + Proton (H+) + D-Glucono-1,5-lactone  (cytosol)
   Genes: PF1853
   Note: "C00221 (beta-D-Glucose) change to C00031 (D-Glucose) to keep consistent as other reactions in the GEM"

Genes: PF1258, PF1853, PF0220